One subsystem of P3_B1 (Mvgnu/glyclact), a genome-scale metabolic model of an organism or community that the file does not name: 38 reactions and 8 genes.
The model file names no subsystems; reactions are grouped by the subsystem or pathway that their identifiers have in BiGG, VMH, KEGG or MetaCyc, so a group may be only a fragment of its pathway.

1. 2 hydroxy 3 methylbutanoate dehydrogenase
   3-Methyl-2-oxobutanoate + H+ + NADH <=> 2 hydroxy 3 methyl butanoate + NAD+  (cytosol)
   Genes: HABNMBOG_01326

2. 2 hydroxy 3 methylpentanoate dehydrogenase
   (S)-3-Methyl-2-oxopentanoate + H+ + NADH <=> 2 hydroxy 3 methyl pentanoate + NAD+  (cytosol)
   Genes: HABNMBOG_01326

3. Acetyldiaminopimelate transaminase
   2-Oxoglutarate + N6 Acetyl LL 2 6 diaminoheptanedioate + H+ <=> N Acetyl L 2 amino 6 oxopimelate + L-Glutamate  (cytosol)

4. Aminopeptidase
   Ala L glu L + H2O <=> L-Alanine + L-Glutamate  (cytosol)
   Genes: HABNMBOG_02141

5. Aminopeptidase
   Ala-Gln + H2O <=> L-Alanine + L-Glutamine  (cytosol)
   Genes: HABNMBOG_02141

6. Aminopeptidase
   Ala L asp L + H2O <=> L-Alanine + L-Aspartate  (cytosol)
   Genes: HABNMBOG_02141

7. Aminopeptidase
   H2O + H+ + Met L ala L C8H16N2O3S <=> L-Alanine + L-Methionine  (cytosol)
   Genes: HABNMBOG_02141

8. Aminopeptidase
   Ala-L-Thr-L + H2O <=> L-Alanine + L-Threonine  (cytosol)
   Genes: HABNMBOG_02141

9. Aminopeptidase
   L-alanylglycine + H2O <=> L-Alanine + Glycine  (cytosol)
   Genes: HABNMBOG_02141

10. Aminopeptidase
   Ala-Leu + H2O <=> L-Alanine + L-Leucine  (cytosol)
   Genes: HABNMBOG_02141

11. Aminopeptidase
   Ala-His + H2O <=> L-Alanine + L-Histidine  (cytosol)
   Genes: HABNMBOG_02141

12. Gly-Leu aminopeptidase
   Gly-Leu + H2O <=> Glycine + L-Leucine + H+  (cytosol)
   Genes: HABNMBOG_02141

13. Aminopeptidase
   Gly asn L + H2O <=> L-Asparagine + Glycine  (cytosol)
   Genes: HABNMBOG_02141

14. Aminopeptidase
   Gly asp L + H2O <=> L-Aspartate + Glycine  (cytosol)
   Genes: HABNMBOG_02141

15. Aminopeptidase
   Gly-Gln + H2O <=> L-Glutamine + Glycine  (cytosol)
   Genes: HABNMBOG_02141

16. Aminopeptidase
   Gly glu L + H2O <=> L-Glutamate + Glycine  (cytosol)
   Genes: HABNMBOG_02141

17. Aminopeptidase
   Gly-Met + H2O <=> Glycine + L-Methionine  (cytosol)
   Genes: HABNMBOG_02141

18. Gly-Cys aminopeptidase
   Gly-Cys + H2O <=> L-Cysteine + Glycine + H+  (cytosol)
   Genes: HABNMBOG_02141

19. Aspartate transaminase
   2-Oxoglutarate + L-Cysteine => L-Glutamate + Mercaptopyruvate  (cytosol)
   Genes: HABNMBOG_02369

20. Gly-Phe aminopeptidase
   Gly-Phe + H2O <=> Glycine + L-Phenylalanine + H+  (cytosol)
   Genes: HABNMBOG_02141

21. Gly-Try aminopeptidase
   Gly-Tyr + H2O <=> Glycine + L-Tyrosine + H+  (cytosol)
   Genes: HABNMBOG_02141

22. Phospho-threonine phosphatase
   H2O + L-Threonine O-3-phosphate <=> Phosphate + L-Threonine  (cytosol)
   Genes: HABNMBOG_02249

23. Aminopeptidase
   Gly pro L C7H12N2O3 + H2O => Glycine + H+ + L-Proline  (cytosol)
   Genes: HABNMBOG_02141

24. Aminopeptidase
   H2O + Proline-histidine-glutamine tripeptide => L-Glutamate + L-Histidine + L-Proline  (cytosol)
   Genes: HABNMBOG_02141

25. Aminopeptidase
   H2O + Lysine-glutamine-glycine tripeptide => L-Glutamate + Glycine + L-Lysine  (cytosol)
   Genes: HABNMBOG_02141

26. Aminopeptidase
   Glycine-glycine-glutamine tripeptide + H2O => L-Glutamine + 2 Glycine  (cytosol)
   Genes: HABNMBOG_02141

27. Aminopeptidase
   H2O + Serine-glutamine-glycine tripeptide => L-Glutamate + Glycine + L-Serine  (cytosol)
   Genes: HABNMBOG_02141

28. 3-isopropylmalate dehydrogenase
   3-Carboxy-2-hydroxy-4-methylpentanoate + NAD+ => (2S)-2-isopropyl-3-oxosuccinate + H+ + NADH  (cytosol)
   Genes: HABNMBOG_00578

29. (2S)-2-isopropyl-3-oxosuccinate decarboxylation (spontaneous)
   (2S)-2-isopropyl-3-oxosuccinate + H+ => 4-Methyl-2-oxopentanoate + CO2  (cytosol)

30. 3-phosphoshikimate 1-carboxyvinyltransferase
   Phosphoenolpyruvate + Shikimate 5-phosphate <=> 5-O-(1-Carboxyvinyl)-3-phosphoshikimate + Phosphate  (cytosol)

31. 2 oxobutanoyl coa phosphotransacetylation
   2-Methylbutanoyl-CoA + Phosphate => 2 methylbutanoyl p + CoA  (cytosol)
   Genes: HABNMBOG_00901

32. 2 methylbutanoyl p acyl kinase
   2 methylbutanoyl p + ADP => 2 methyl butanoic acid + ATP  (cytosol)
   Genes: HABNMBOG_01102 or HABNMBOG_01103

33. 2 methylbutanoic acid transport H symport
   2 methyl butanoic acid [cytosol] + H+ [cytosol] <=> 2 methyl butanoic acid [extracellular space] + H+ [extracellular space]

34. Isovaleryl coa phosphotransacetylation
   Isovaleryl-CoA + Phosphate => CoA + Isovaleryl phosphate  (cytosol)
   Genes: HABNMBOG_00901

35. Isovaleryl p acyl kinase
   ADP + Isovaleryl phosphate => 3 methylbutanoic acid + ATP  (cytosol)
   Genes: HABNMBOG_01102 or HABNMBOG_01103

36. Isobutyryl phosphotransacetylase
   Isobutyryl-CoA + Phosphate => CoA + Isobutyryl phosphate  (cytosol)
   Genes: HABNMBOG_00901

37. Isobutyryl p acyl kinase
   ADP + Isobutyryl phosphate => 2 methylpropanoic acid + ATP  (cytosol)
   Genes: HABNMBOG_01102 or HABNMBOG_01103

38. 2 methylpropanoic acid transport H symport
   2 methylpropanoic acid [cytosol] + H+ [cytosol] <=> 2 methylpropanoic acid [extracellular space] + H+ [extracellular space]

Subsystem: Amino Acid Metabolism